Lactobacillus sp. ASF360 (Tjmoutinho/Lactobacillus): Tyrosine metabolism
Organism: Lactobacillus sp. ASF360
4 reactions and 5 genes.
The model file names no subsystems; reactions are grouped by the subsystem or pathway that their identifiers have in BiGG, VMH, KEGG or MetaCyc, so a group may be only a fragment of its pathway.

reaction | equation | compartment | EC | gene rule | PMID
L-tyrosine carboxy-lyase (tyramine-forming) | H+ + L-Tyrosine → CO2 + Tyramine | cytosol | 4.1.1.25, 4.1.1.28 | 97137_._3_._peg_._1663 | -
3,4-Dihydroxy-L-phenylalanine carboxy-lyase | H+ + L-Dopa ⇌ CO2 + Dopamine | cytosol | 4.1.1.25, 4.1.1.28 | 97137_._3_._peg_._1663 | -
4-Hydroxyphenylpyruvate:oxygen oxidoreductase (decarboxylating) | O2 + 2 p-hydroxyphenylpyruvate ⇌ 2 CO2 + 2 4-Hydroxyphenylacetate | cytosol | 1.2.3.13 | 97137_._3_._peg_._250 | -
3,4-Dihydroxyphenylethyleneglycol:NAD+ oxidoreductase | NAD + 3,4-Dihydroxyphenylethyleneglycol ⇌ NADH + H+ + 3,4-Dihydroxymandelaldehyde | cytosol | 1.1.1.1 | 97137_._3_._peg_._1622 or 97137_._3_._peg_._321 or 97137_._3_._peg_._777 | -

Genes: 97137_._3_._peg_._1663, 97137_._3_._peg_._250, 97137_._3_._peg_._1622, 97137_._3_._peg_._321, 97137_._3_._peg_._777